paonew (lmarmiesse/FlexFlux): genome-scale metabolic model of Pseudomonas aeruginosa PAO1
File paonew100629_corrected_Units.xml in the GitHub repository lmarmiesse/FlexFlux.

The model has 1136 reactions, 1021 metabolites and 1086 genes. Metabolites by compartment: cytosol 916, extra_organism 105.
The model file names no subsystems; reactions are grouped by the subsystem or pathway that their identifiers have in BiGG, VMH, KEGG or MetaCyc, so a group may be only a fragment of its pathway.

Subsystems (reactions, genes):
- Reactions with no subsystem: 888, 802
- Transport: 143, 297
- Exchange and demand reactions: 105, 0

Biomass reaction Biomass imo-recon anaerobic: 1596 phosphatidylethanolamine PAO1 [cytosol] + 24700 dTTP [cytosol] + 1000 AMP [cytosol] + 3 Succinyl-CoA [cytosol] + 126000 CTP [cytosol] + 25400 dCTP [cytosol] + 386 phosphatidylglycerol (PAO1) [cytosol] + 10 FAD [cytosol] + 1000 Protein (ECO) [cytosol] + 400 NADPH [cytosol] + 25400 dGTP [cytosol] + 3000 UDPglucose [cytosol] + 2150 NAD+ [cytosol] + 104 cardiolipin PAO1 [cytosol] + 154000 Glycogen [cytosol] + 450 H+ [cytosol] + 35000 Putrescine [cytosol] + 43 phosphatidylserine (PAO1) [cytosol] + 203000 GTP [cytosol] + 24700 dATP [cytosol] + 50 Acetyl-CoA [cytosol] + 35000 Spermidine [cytosol] + 171000 ATP [cytosol] + 8669 Pseudomonas aeruginosa LPS - common antigen [extra_organism] + 27600 Peptidoglycan subunit of Escherichia coli [cytosol] + 6 CoA [cytosol] + 136000 UTP [cytosol] + 50000 5-Methyltetrahydrofolate [cytosol] + 50 NADH [cytosol] + 130 NADP+ [cytosol] => 730200 Pyrophosphate [cytosol] + 2000 Orthophosphate [cytosol] + 1000000 Biomass [cytosol]

Biomass reaction Biomass imo-recon: 1596 phosphatidylethanolamine PAO1 [cytosol] + 24700 dTTP [cytosol] + 1000 AMP [cytosol] + 3 Succinyl-CoA [cytosol] + 126000 CTP [cytosol] + 25400 dCTP [cytosol] + 386 phosphatidylglycerol (PAO1) [cytosol] + 10 FAD [cytosol] + 1000 Protein (ECO) [cytosol] + 400 NADPH [cytosol] + 25400 dGTP [cytosol] + 3000 UDPglucose [cytosol] + 2150 NAD+ [cytosol] + 104 cardiolipin PAO1 [cytosol] + 154000 Glycogen [cytosol] + 450 H+ [cytosol] + 35000 Putrescine [cytosol] + 43 phosphatidylserine (PAO1) [cytosol] + 203000 GTP [cytosol] + 24700 dATP [cytosol] + 50 Acetyl-CoA [cytosol] + 35000 Spermidine [cytosol] + 171000 ATP [cytosol] + 8669 Pseudomonas aeruginosa LPS - common antigen [extra_organism] + 27600 Peptidoglycan subunit of Escherichia coli [cytosol] + 6 CoA [cytosol] + Heme [cytosol] + 136000 UTP [cytosol] + 50000 5-Methyltetrahydrofolate [cytosol] + 50 NADH [cytosol] + 130 NADP+ [cytosol] => 730200 Pyrophosphate [cytosol] + 2000 Orthophosphate [cytosol] + 1000000 Biomass [cytosol]